BiGGr 562_29033: Citric Acid Cycle
Organism: Escherichia coli (genome 562.29033)
12 reactions and 21 genes.
The model file names no subsystems; reactions are grouped by the subsystem or pathway that their identifiers have in BiGG, VMH, KEGG or MetaCyc, so a group may be only a fragment of its pathway.

reaction | equation | compartment | EC | gene rule | PMID
fumarate reductase | 2-demethylmenaquinol-8 + fumarate(2-) => 2-demethylmenaquinone-8 + succinate(2-) | cytosol | 1.3.99.1 | IHPHHPKO_00510 and IHPHHPKO_00509 and IHPHHPKO_00511 and IHPHHPKO_00512 | -
succinyl-CoA synthetase (ADP-forming) | ATP(4-) + coenzyme A(4-) + succinate(2-) <=> ADP(3-) + phosphate + succinyl-CoA(5-) | cytosol | 6.2.1.5 | IHPHHPKO_01499 and IHPHHPKO_01498 | -
fumarase | fumarate(2-) + H2O <=> (S)-malate(2-) | cytosol | 4.2.1.2 | IHPHHPKO_02431 or IHPHHPKO_00388 or IHPHHPKO_02430 | -
Malate dehydrogenase (menaquinone 8 as acceptor) | (S)-malate(2-) + menaquinone-8 => menaquinol-8 + oxaloacetate(2-) | cytosol | - | IHPHHPKO_03082 | -
fumarate reductase | fumarate(2-) + menaquinol-8 => menaquinone-8 + succinate(2-) | cytosol | - | IHPHHPKO_00510 and IHPHHPKO_00509 and IHPHHPKO_00511 and IHPHHPKO_00512 | -
citrate synthase | acetyl-CoA(4-) + H2O + oxaloacetate(2-) => citrate(3-) + coenzyme A(4-) + hydron | cytosol | 2.3.3.1, 2.3.3.16, 2.3.3.3 | IHPHHPKO_01490 | -
Citrate lyase | citrate(3-) => acetate + oxaloacetate(2-) | cytosol | 4.1.3.6 | IHPHHPKO_01386 and IHPHHPKO_01389 and IHPHHPKO_01388 and IHPHHPKO_01387 | -
2-Oxogluterate dehydrogenase | 2-oxoglutarate(2-) + coenzyme A(4-) + NAD(1-) => CO2 + NADH(2-) + succinyl-CoA(5-) | cytosol | 1.2.1.52, 1.2.4.2, 1.8.1.4 | IHPHHPKO_01497 and IHPHHPKO_00876 and IHPHHPKO_01496 | -
Malate dehydrogenase (ubiquinone 8 as acceptor) | (S)-malate(2-) + ubiquinone-8 => oxaloacetate(2-) + ubiquinol-8 | cytosol | - | IHPHHPKO_03082 | -
malate oxidase | (S)-malate(2-) + dioxygen => hydrogen peroxide + oxaloacetate(2-) | cytosol | 1.1.5.4 | - | -
aconitase (half-reaction B, Isocitrate hydro-lyase) | cis-aconitate(3-) + H2O <=> isocitrate(3-) | cytosol | 4.2.1.3 | IHPHHPKO_00878 or IHPHHPKO_02154 | -
isocitrate dehydrogenase (NADP) | isocitrate(3-) + NADP(3-) <=> 2-oxoglutarate(2-) + CO2 + NADPH(4-) | cytosol | 1.1.1.42 | IHPHHPKO_02027 | -

Genes: IHPHHPKO_01490, IHPHHPKO_02027, IHPHHPKO_00510, IHPHHPKO_00509, IHPHHPKO_00511, IHPHHPKO_00512, IHPHHPKO_02431, IHPHHPKO_00388, IHPHHPKO_02430, IHPHHPKO_01386, IHPHHPKO_01389, IHPHHPKO_01388, IHPHHPKO_01387, IHPHHPKO_01497, IHPHHPKO_00876, IHPHHPKO_01496, IHPHHPKO_03082, IHPHHPKO_01499, IHPHHPKO_01498, IHPHHPKO_00878, IHPHHPKO_02154